One subsystem of KB1 (AGStecher/OMM12-Resource), a genome-scale metabolic model of Enterococcus faecalis: 6 reactions and 6 genes.

- H2O + Dodecanoyl-ACP => H+ + ACP + ddca in the cytosol. Dodecanoyl-[acyl-carrier-protein] hydrolase (EC 3.1.2.21), encoded by QQR11273_1 or QQR11592_1 or QQR11781_1 or QQR11787_1 or QQR12101_1 or QQR12886_1.
- H2O + Decanoyl-ACP => H+ + ACP + Decanoate in the cytosol. fatty-acyl-ACP hydrolase (EC 3.1.2.14), no gene assigned.
- H2O + Myristoyl-ACP => H+ + ACP + Myristic acid in the cytosol. fatty-acyl-ACP hydrolase (EC 3.1.2.14), no gene assigned.
- H2O + Octanoyl-ACP => H+ + ACP + octanoate in the cytosol. fatty-acyl-ACP hydrolase (EC 3.1.2.14), no gene assigned.
- H2O + Octadecanoyl-ACP => H+ + ACP + ocdca in the cytosol. fatty-acyl-ACP hydrolase (EC 3.1.2.14), no gene assigned.
- H2O + Stearoyl-[acyl-carrier protein] => H+ + ACP + ocdca in the cytosol. RXN-9548 (EC 3.1.2.14), no gene assigned.

Genes: QQR11273_1, QQR11592_1, QQR11781_1, QQR11787_1, QQR12101_1, QQR12886_1

Subsystem: mycobacterial sulfolipid biosynthesis